filtered-Reactions.tbl (DriesClose/Validation-PaRMMoSaHN): folate polyglutamylation
Organism: an organism or community that the file does not name
4 reactions and 2 genes.

reaction | equation | compartment | EC | gene rule | PMID
rxn00689_c0: Tetrahydrofolate:L-glutamate gamma-ligase (ADP-forming) | ATP + L-Glutamate + Tetrahydrofolate => H+ + ADP + Phosphate + THF-L-glutamate | cytosol | 6.3.2.17 | NOEMGP_04745 or NOEMGP_20200 | -
rxn01210_c0: 10-Formyltetrahydrofolate:L-glutamate ligase (ADP-forming) | ATP + L-Glutamate + 10-Formyltetrahydrofolate => H+ + ADP + Phosphate + 10-Formyl-THF-L-glutamate | cytosol | 6.3.2.12 | NOEMGP_04745 or NOEMGP_20200 | -
rxn06882_c0: 10-Formyltetrahydrofolyl L-glutamate:L-glutamate gamma-ligase (ADP-forming) | ATP + L-Glutamate + 10-Formyl-THF-L-glutamate => H+ + ADP + Phosphate + 10-Formyl-THF-polyglutamate | cytosol | 6.3.2.17 | NOEMGP_04745 or NOEMGP_20200 | -
rxn01603_c0: 7,8-dihydropteroate:L-glutamate ligase (ADP-forming) | ATP + L-Glutamate + Dihydropteroate => H+ + ADP + Phosphate + Dihydrofolate | cytosol | 6.3.2.12 | NOEMGP_04745 or NOEMGP_20200 | -

Genes: NOEMGP_04745, NOEMGP_20200